One subsystem of 53346.53 (emmamglass/PATHGENN), a genome-scale metabolic model of Enterococcus mundtii: 3 reactions and 2 genes.
The model file names no subsystems; reactions are grouped by the subsystem or pathway that their identifiers have in BiGG, VMH, KEGG or MetaCyc, so a group may be only a fragment of its pathway.
Gene identifiers with a prefix, such as pub:SAR11_0545, appear to be sequence matches in KEGG and can belong to other species.

reaction | equation | compartment | EC | gene rule | PMID
sedoheptulose 7-phosphate isomerase | Sedoheptulose7-phosphate ⇌ D-Glycero-D-manno-heptose7-phosphate | cytosol | 5.3.1.28 | pub:SAR11_0545 | -
D-glycero-alpha-D-manno-heptose 7-phosphate aldose-ketose-isomerase | Sedoheptulose7-phosphate ⇌ (5R)-5-[(1R)-1-hydroxy-2-(phosphonatooxy)ethyl]-alpha-D-lyxopyranose | cytosol | 5.3.1.28 | pub:SAR11_0545 | -
CTP:3-deoxy-D-manno-octulosonate cytidylyltransferase | KDO + CTP → CMP-KDO + PPi + H+ | cytosol | 2.7.7.38 | lyj:FKV23_08795 | -

Genes: pub:SAR11_0545, lyj:FKV23_08795

Subsystem: Lipopolysaccharide biosynthesis